Pathway: Metabolic pathways - Mycobacterium paraterrae (part 8 of 8)
KEGG pathway mpaa01100
Organism: Mycobacterium paraterrae (Prokaryotes > Bacteria > Actinomycetota > Mycobacterium)
Derived from the reference map by orthology, which does not show that the pathway is active here.

## Further reactions
D-Glucose 6-phosphate <=> 1D-myo-Inositol 3-phosphate (R07324, EC 5.5.1.4). Catalysed by myo-inositol-1-phosphate synthase: MKK62_26155.
Glutathione <=> Cys-Gly. Glutathione + H2O <=> Cys-Gly + L-Glutamate (R00494, EC 3.4.19.13). Catalysed by gamma-glutamyltranspeptidase / glutathione hydrolase: MKK62_03075.
Cys-Gly <=> Glycine + L-Cysteine. Cys-Gly + H2O <=> L-Cysteine + Glycine (R00899, EC 3.4.11.1, 3.4.11.2). Catalysed by leucyl aminopeptidase: MKK62_10340; aminopeptidase N: pepN (MKK62_08210).
Glutathione <=> (5-L-Glutamyl)-L-amino acid. Glutathione + L-Amino acid <=> Cys-Gly + (5-L-Glutamyl)-L-amino acid (R01262, EC 2.3.2.2). Catalysed by gamma-glutamyltranspeptidase / glutathione hydrolase: MKK62_03075.
R-S-Glutathione <=> R-S-Cysteinylglycine. R-S-Glutathione + H2O <=> R-S-Cysteinylglycine + L-Glutamate (R03916, EC 2.3.2.2). Catalysed by gamma-glutamyltranspeptidase / glutathione hydrolase: MKK62_03075.
R-S-Cysteinylglycine <=> S-Substituted L-cysteine. R-S-Cysteinylglycine + H2O <=> S-Substituted L-cysteine + Glycine (R04951, EC 3.4.11.1, 3.4.11.2). Catalysed by leucyl aminopeptidase: MKK62_10340; aminopeptidase N: pepN.
Glutathione disulfide <=> Glutathione. Hydrogen peroxide + 2 Glutathione <=> Glutathione disulfide + 2 H2O (R00274, EC 1.11.1.9). Catalysed by glutathione peroxidase: MKK62_03145.
L-Fuculose 1-phosphate <=> Glycerone phosphate. L-Fuculose 1-phosphate <=> Glycerone phosphate + (S)-Lactaldehyde (R02262, EC 4.1.2.17). Catalysed by L-fuculose-phosphate aldolase: MKK62_19890.
Nitroalkane <=> Nitrite. Ethylnitronate + Oxygen + Reduced FMN <=> Acetaldehyde + Nitrite + FMN + H2O (R00025, EC 1.13.12.16). Catalysed by nitronate monooxygenase: MKK62_14830, MKK62_15635, MKK62_24940, MKK62_24950.
L-Asparagine <=> L-Aspartate. L-Asparagine + H2O <=> L-Aspartate + Ammonia (R00485, EC 3.5.1.1). Catalysed by L-asparaginase: MKK62_13495.
L-Asparagine <=> L-Aspartate. ATP + L-Aspartate + L-Glutamine + H2O <=> AMP + Diphosphate + L-Asparagine + L-Glutamate (R00578, EC 6.3.5.4). Catalysed by asparagine synthase (glutamine-hydrolysing): asnB (MKK62_10405), MKK62_17330.
ITP <=> IMP. ITP + H2O <=> IMP + Diphosphate (R00720, EC 3.6.1.66). Catalysed by XTP/dITP diphosphohydrolase: rdgB; nucleoside triphosphate diphosphatase: MKK62_05330.
ITP <=> IDP. ATP + IDP <=> ADP + ITP (R00722, EC 2.7.4.6). Catalysed by nucleoside-diphosphate kinase: ndk.
Ethanol <=> Acetaldehyde. Ethanol + NADP+ <=> Acetaldehyde + NADPH + H+ (R00746, EC 1.1.1.2). Catalysed by alcohol dehydrogenase (NADP+): MKK62_16940, MKK62_17995.
Ethanol <=> Acetaldehyde. Ethanol + NAD+ <=> Acetaldehyde + NADH + H+ (R00754, EC 1.1.1.1). Catalysed by alcohol dehydrogenase: MKK62_01570, MKK62_10760; S-(hydroxymethyl)glutathione dehydrogenase / alcohol dehydrogenase: MKK62_03000; alcohol dehydrogenase, propanol-preferring: MKK62_12345, MKK62_13475.
Mannitol <=> D-Fructose. Mannitol + NAD+ <=> D-Fructose + NADH + H+ (R00868, EC 1.1.1.67). Catalysed by mannitol 2-dehydrogenase: MKK62_04455, MKK62_04465.
D-Sorbitol <=> D-Fructose. D-Sorbitol + NAD+ <=> D-Fructose + NADH + H+ (R00875, EC 1.1.1.14). Catalysed by L-iditol 2-dehydrogenase: MKK62_23400.
Dolichyl phosphate D-mannose <=> GDP-mannose + Dolichyl phosphate. GDP-mannose + Dolichyl phosphate <=> GDP + Dolichyl phosphate D-mannose (R01009, EC 2.4.1.83). Catalysed by dolichol-phosphate mannosyltransferase: MKK62_13155.
D-Ribose <=> D-Ribose 5-phosphate. ATP + D-Ribose <=> ADP + D-Ribose 5-phosphate (R01051, EC 2.7.1.15). Catalysed by ribokinase: MKK62_17980.
Butanal <=> Butanoyl-CoA. Butanal + CoA + NAD+ <=> Butanoyl-CoA + NADH + H+ (R01172, EC 1.2.1.10). Catalysed by acetaldehyde dehydrogenase: MKK62_02610, MKK62_17485.
O-Acetyl-L-homoserine <=> L-Homocysteine. O-Acetyl-L-homoserine + Hydrogen sulfide <=> L-Homocysteine + Acetate (R01287, EC 2.5.1.49). Catalysed by O-acetylhomoserine (thiol)-lyase: MKK62_00665, MKK62_19095.
Cob(I)alamin <=> Cobamide coenzyme. ATP + Cob(I)alamin <=> Triphosphate + Cobamide coenzyme (R01492, EC 2.5.1.17). Catalysed by cob(I)alamin adenosyltransferase: MKK62_07320, MKK62_23825; cob(I)alamin adenosyltransferase: cobO.
Deoxycytidine <=> dCMP. dCMP + H2O <=> Deoxycytidine + Orthophosphate (R01664, EC 3.1.3.5). Catalysed by 5'-nucleotidase: MKK62_09060.
Pyridoxal <=> Pyridoxine. Pyridoxine + NADP+ <=> Pyridoxal + NADPH + H+ (R01708, EC 1.1.1.65). Catalysed by pyridoxine 4-dehydrogenase: MKK62_14815, MKK62_21005.
Pyridoxal <=> Pyridoxamine. Pyridoxamine + H2O + Oxygen <=> Pyridoxal + Ammonia + Hydrogen peroxide (R01710, EC 1.4.3.5). Catalysed by pyridoxamine 5'-phosphate oxidase: pdxH.
Pyridoxal <=> Pyridoxine. Pyridoxine + Oxygen <=> Pyridoxal + Hydrogen peroxide (R01711, EC 1.4.3.5). Catalysed by pyridoxamine 5'-phosphate oxidase: pdxH.
(R)-S-Lactoylglutathione <=> (R)-Lactate. (R)-S-Lactoylglutathione + H2O <=> Glutathione + (R)-Lactate (R01736, EC 3.1.2.6). Catalysed by hydroxyacylglutathione hydrolase: MKK62_14590.
O-Acetyl-L-homoserine <=> L-Homoserine. Acetyl-CoA + L-Homoserine <=> CoA + O-Acetyl-L-homoserine (R01776, EC 2.3.1.31). Catalysed by homoserine O-acetyltransferase/O-succinyltransferase: MKK62_06920, MKK62_19100; homoserine O-succinyltransferase/O-acetyltransferase: MKK62_00670.
O-Acetyl-L-homoserine <=> L-Homocysteine. O-Acetyl-L-homoserine + Thiosulfate + Thioredoxin + H+ <=> L-Homocysteine + Sulfite + Thioredoxin disulfide + Acetate (R02026). Catalysed by cystathionine gamma-synthase: MKK62_05595; O-acetylhomoserine (thiol)-lyase: MKK62_00665, MKK62_19095.
Imidazole-4-acetaldehyde <=> Imidazole-4-acetate. Imidazole-4-acetaldehyde + NAD+ + H2O <=> Imidazole-4-acetate + NADH + H+ (R04065, EC 1.2.1.3). Catalysed by aldehyde dehydrogenase (NAD+): MKK62_03035, MKK62_03920, MKK62_07530, MKK62_07965, MKK62_09395, MKK62_09580, MKK62_23075, MKK62_23535, MKK62_23890, MKK62_25490.
N-Methylhistamine <=> Methylimidazole acetaldehyde. N-Methylhistamine + H2O + Oxygen <=> Methylimidazole acetaldehyde + Ammonia + Hydrogen peroxide (R04674, EC 1.4.3.4). Catalysed by monoamine oxidase: MKK62_17765.
Nicotinamide-beta-riboside <=> Nicotinamide. Nicotinamide-beta-riboside + Orthophosphate <=> Nicotinamide + alpha-D-Ribose 1-phosphate (R02294, EC 2.4.2.1). Catalysed by purine-nucleoside phosphorylase: MKK62_18935.
Nicotinamide-beta-riboside <=> Nicotinamide D-ribonucleotide. Nicotinamide D-ribonucleotide + H2O <=> Nicotinamide-beta-riboside + Orthophosphate (R02323, EC 3.1.3.5). Catalysed by 5'-nucleotidase: MKK62_09060.
Nicotinamide D-ribonucleotide <=> NAD+. NAD+ + H2O <=> AMP + Nicotinamide D-ribonucleotide (R00103, EC 3.6.1.22, 3.6.1.9). Catalysed by NAD+ diphosphatase: nudC; nucleoside triphosphate diphosphatase: MKK62_05330.
Nicotinamide D-ribonucleotide <=> NAD+. ATP + Nicotinamide D-ribonucleotide <=> Diphosphate + NAD+ (R00137, EC 2.7.7.18). Catalysed by nicotinate-nucleotide adenylyltransferase: nadD.
Nicotinamide D-ribonucleotide <=> Nicotinamide. Nicotinamide D-ribonucleotide + Diphosphate <=> Nicotinamide + 5-Phospho-alpha-D-ribose 1-diphosphate (R01271, EC 2.4.2.12). Catalysed by nicotinamide phosphoribosyltransferase: MKK62_18000, MKK62_18005, MKK62_18040.
Nicotinamide D-ribonucleotide <=> Nicotinate D-ribonucleotide. Nicotinamide D-ribonucleotide + H2O <=> Nicotinate D-ribonucleotide + Ammonia (R02322, EC 3.5.1.42). Catalysed by nicotinamide-nucleotide amidase: MKK62_15405.
Deoxycytidine <=> Deoxyuridine. Deoxycytidine + H2O <=> Deoxyuridine + Ammonia (R02485, EC 3.5.4.5). Catalysed by cytidine deaminase: MKK62_18985.
Deoxyuridine <=> dUMP. dUMP + H2O <=> Deoxyuridine + Orthophosphate (R02102, EC 3.1.3.5). Catalysed by 5'-nucleotidase: MKK62_09060.
Deoxyuridine <=> Uracil. Deoxyuridine + Orthophosphate <=> Uracil + 2-Deoxy-D-ribose 1-phosphate (R02484, EC 2.4.2.4, 2.4.2.1). Catalysed by thymidine phosphorylase: MKK62_18980; purine-nucleoside phosphorylase: MKK62_18935.
(R)-S-Lactoylglutathione <=> Methylglyoxal. (R)-S-Lactoylglutathione <=> Glutathione + Methylglyoxal (R02530, EC 4.4.1.5). Catalysed by lactoylglutathione lyase: MKK62_13015, MKK62_25605.
beta-D-Fructose 6-phosphate <=> alpha-D-Glucose 6-phosphate. alpha-D-Glucose 6-phosphate <=> beta-D-Fructose 6-phosphate (R02740, EC 5.3.1.9). Catalysed by glucose-6-phosphate isomerase: pgi.
2-Deoxy-D-ribose 5-phosphate <=> D-Glyceraldehyde 3-phosphate. 2-Deoxy-D-ribose 5-phosphate <=> D-Glyceraldehyde 3-phosphate + Acetaldehyde (R01066, EC 4.1.2.4). Catalysed by deoxyribose-phosphate aldolase: deoC (MKK62_21385).
2-Deoxy-D-ribose 5-phosphate <=> Deoxyribose. 2-Deoxy-D-ribose 5-phosphate + ADP <=> Deoxyribose + ATP (R02750, EC 2.7.1.15). Catalysed by ribokinase: MKK62_17980.
3-Oxoacyl-[acyl-carrier protein] <=> (3R)-3-Hydroxyacyl-[acyl-carrier protein]. (3R)-3-Hydroxyacyl-[acyl-carrier protein] + NADP+ <=> 3-Oxoacyl-[acyl-carrier protein] + NADPH + H+ (R02767, EC 1.1.1.100). Catalysed by 3-oxoacyl-[acyl-carrier protein] reductase: MKK62_01590, MKK62_02880, MKK62_03695, MKK62_03765, fabG, MKK62_09455, MKK62_22970, MKK62_25025, MKK62_25800, MKK62_25815, MKK62_25835.
UDP-N-acetylmuramoyl-L-alanine <=> UDP-N-acetylmuramoyl-L-alanyl-D-glutamate. ATP + UDP-N-acetylmuramoyl-L-alanine + D-Glutamate <=> ADP + Orthophosphate + UDP-N-acetylmuramoyl-L-alanyl-D-glutamate (R02783, EC 6.3.2.9). Catalysed by UDP-N-acetylmuramoylalanine--D-glutamate ligase: murD (MKK62_10650).
UDP-N-acetylmuramoyl-L-alanyl-gamma-D-glutamyl-L-lysine <=> UDPMurNAc(oyl-L-Ala-D-gamma-Glu-L-Lys-D-Ala-D-Ala). ATP + UDP-N-acetylmuramoyl-L-alanyl-gamma-D-glutamyl-L-lysine + D-Alanyl-D-alanine <=> ADP + Orthophosphate + UDPMurNAc(oyl-L-Ala-D-gamma-Glu-L-Lys-D-Ala-D-Ala) (R04573, EC 6.3.2.10). Catalysed by UDP-N-acetylmuramoyl-tripeptide--D-alanyl-D-alanine ligase: MKK62_10640.
UDPMurNAc(oyl-L-Ala-D-gamma-Glu-L-Lys-D-Ala-D-Ala) <=> MurAc(oyl-L-Ala-D-gamma-Glu-L-Lys-D-Ala-D-Ala)-diphospho-undecaprenol. UDPMurNAc(oyl-L-Ala-D-gamma-Glu-L-Lys-D-Ala-D-Ala) + di-trans,poly-cis-Undecaprenyl phosphate <=> UMP + MurAc(oyl-L-Ala-D-gamma-Glu-L-Lys-D-Ala-D-Ala)-diphospho-undecaprenol (R05629, EC 2.7.8.13). Catalysed by phospho-N-acetylmuramoyl-pentapeptide-transferase: mraY.
MurAc(oyl-L-Ala-D-gamma-Glu-L-Lys-D-Ala-D-Ala)-diphospho-undecaprenol <=> Undecaprenyl-diphospho-N-acetylmuramoyl-(N-acetylglucosamine)-L-alanyl-gamma-D-glutamyl-L-lysyl-D-alanyl-D-alanine. MurAc(oyl-L-Ala-D-gamma-Glu-L-Lys-D-Ala-D-Ala)-diphospho-undecaprenol + UDP-N-acetyl-alpha-D-glucosamine <=> Undecaprenyl-diphospho-N-acetylmuramoyl-(N-acetylglucosamine)-L-alanyl-gamma-D-glutamyl-L-lysyl-D-alanyl-D-alanine + UDP (R05662, EC 2.4.1.227). Catalysed by UDP-N-acetylglucosamine--N-acetylmuramyl-(pentapeptide) pyrophosphoryl-undecaprenol N-acetylglucosamine transferase: murG.
Undecaprenyl-diphospho-N-acetylmuramoyl-(N-acetylglucosamine)-L-alanyl-gamma-D-glutamyl-L-lysyl-D-alanyl-D-alanine <=> Undecaprenyl-diphospho-N-acetylmuramoyl-(N-acetylglucosamine)-L-alanyl-D-isoglutaminyl-L-lysyl-D-alanyl-D-alanine. ATP + Undecaprenyl-diphospho-N-acetylmuramoyl-(N-acetylglucosamine)-L-alanyl-gamma-D-glutamyl-L-lysyl-D-alanyl-D-alanine + Ammonia <=> ADP + Orthophosphate + Undecaprenyl-diphospho-N-acetylmuramoyl-(N-acetylglucosamine)-L-alanyl-D-isoglutaminyl-L-lysyl-D-alanyl-D-alanine (R05030, EC 6.3.5.13). Catalysed by lipid II isoglutaminyl synthase (glutamine-hydrolysing): MKK62_01035; lipid II isoglutaminyl synthase (glutamine-hydrolysing): MKK62_01040.
XTP <=> Xanthosine 5'-phosphate. XTP + H2O <=> Xanthosine 5'-phosphate + Diphosphate (R02720, EC 3.6.1.66). Catalysed by XTP/dITP diphosphohydrolase: rdgB.
5-Hydroxyindoleacetaldehyde <=> Serotonin. Serotonin + H2O + Oxygen <=> 5-Hydroxyindoleacetaldehyde + Ammonia + Hydrogen peroxide (R02908, EC 1.4.3.4). Catalysed by monoamine oxidase: MKK62_17765.
Pantetheine <=> Pantetheine 4'-phosphate. ATP + Pantetheine <=> ADP + Pantetheine 4'-phosphate (R02971, EC 2.7.1.33). Catalysed by type I pantothenate kinase: coaA; type III pantothenate kinase: MKK62_02230.
UDP-N-acetylmuramoyl-L-alanine <=> UDP-N-acetylmuramate. ATP + UDP-N-acetylmuramate + L-Alanine <=> ADP + Orthophosphate + UDP-N-acetylmuramoyl-L-alanine (R03193, EC 6.3.2.8). Catalysed by UDP-N-acetylmuramate--alanine ligase: murC (MKK62_10665).
O-Acetyl-L-homoserine <=> L-Cystathionine. O-Acetyl-L-homoserine + L-Cysteine <=> L-Cystathionine + Acetate (R03217, EC 2.5.1.48). Catalysed by cystathionine gamma-synthase: MKK62_05595.
4-Trimethylammoniobutanal <=> 4-Trimethylammoniobutanoate. 4-Trimethylammoniobutanal + NAD+ + H2O <=> 4-Trimethylammoniobutanoate + NADH + H+ (R03283, EC 1.2.1.3). Catalysed by aldehyde dehydrogenase (NAD+): MKK62_03035, MKK62_03920, MKK62_07530, MKK62_07965, MKK62_09395, MKK62_09580, MKK62_23075, MKK62_23535, MKK62_23890, MKK62_25490.
3-(2,3-Dihydroxyphenyl)propanoate <=> 2-Hydroxy-6-oxonona-2,4-diene-1,9-dioate. 3-(2,3-Dihydroxyphenyl)propanoate + Oxygen <=> 2-Hydroxy-6-oxonona-2,4-diene-1,9-dioate (R04376, EC 1.13.11.16). Catalysed by 2,3-dihydroxyphenylpropionate 1,2-dioxygenase: MKK62_03600.
2-Carboxy-2,5-dihydro-5-oxofuran-2-acetate <=> 2-Oxo-2,3-dihydrofuran-5-acetate. 2-Carboxy-2,5-dihydro-5-oxofuran-2-acetate <=> 2-Oxo-2,3-dihydrofuran-5-acetate + CO2 (R03470, EC 4.1.1.44). Catalysed by 4-carboxymuconolactone decarboxylase: MKK62_03050, MKK62_03750.
Cyanate <=> Carbamate. Cyanate + H+ + HCO3- <=> CO2 + Carbamate (R03546, EC 4.2.1.104). Catalysed by cyanate lyase: cynS (MKK62_20440).
Carbamate <=> Carbamoyl phosphate. ATP + Carbamate <=> ADP + Carbamoyl phosphate (R01395, EC 6.3.5.5). Catalysed by carbamoyl-phosphate synthase large subunit: carB; carbamoyl-phosphate synthase small subunit: carA.
D-Allose 6-phosphate <=> D-Allulose 6-phosphate (R09030, EC 5.3.1.6). Catalysed by ribose 5-phosphate isomerase B: MKK62_08220.
L-Selenocysteine <=> L-Alanine + Hydrogen selenide. L-Selenocysteine + Reduced acceptor <=> Hydrogen selenide + L-Alanine + Acceptor (R03599, EC 4.4.1.16). Catalysed by cysteine desulfurase / selenocysteine lyase: MKK62_09145, MKK62_13815.
Hydrogen selenide <=> Selenophosphoric acid. ATP + Hydrogen selenide + H2O <=> AMP + Selenophosphoric acid + Orthophosphate (R03595, EC 2.7.9.3). Catalysed by selenide, water dikinase: selD (MKK62_24650).
Selenophosphoric acid <=> L-Selenocysteinyl-tRNA(Sec). L-Seryl-tRNA(Sec) + Selenophosphoric acid <=> L-Selenocysteinyl-tRNA(Sec) + Orthophosphate (R08219, EC 2.9.1.1). Catalysed by L-seryl-tRNA(Ser) seleniumtransferase: selA (MKK62_24640).
Aminoacetone <=> Methylglyoxal. Aminoacetone + H2O + Oxygen <=> Methylglyoxal + Ammonia + Hydrogen peroxide (R02529, EC 1.4.3.4). Catalysed by monoamine oxidase: MKK62_17765.
Glutaminyl-tRNA <=> L-Glutamyl-tRNA(Gln). Glutaminyl-tRNA + L-Glutamate + Orthophosphate + ADP <=> L-Glutamyl-tRNA(Gln) + L-Glutamine + ATP + H2O (R03905, EC 6.3.5.7). Catalysed by aspartyl-tRNA(Asn)/glutamyl-tRNA(Gln) amidotransferase subunit A: gatA (MKK62_16635); aspartyl-tRNA(Asn)/glutamyl-tRNA(Gln) amidotransferase subunit B: gatB (MKK62_16620); aspartyl-tRNA(Asn)/glutamyl-tRNA(Gln) amidotransferase subunit C: gatC (MKK62_16640).
3-Hydroxyisovaleryl-CoA <=> 3-Methylcrotonyl-CoA. 3-Hydroxyisovaleryl-CoA <=> 3-Methylcrotonyl-CoA + H2O (R04137, EC 4.2.1.17). Catalysed by enoyl-CoA hydratase: MKK62_05530, MKK62_08115, MKK62_13755, MKK62_16910; 3-hydroxyacyl-CoA dehydrogenase / enoyl-CoA hydratase / 3-hydroxybutyryl-CoA epimerase: MKK62_04095.
(2S,3S)-3-Hydroxy-2-methylbutanoyl-CoA <=> 2-Methylacetoacetyl-CoA. (2S,3S)-3-Hydroxy-2-methylbutanoyl-CoA + NAD+ <=> 2-Methylacetoacetyl-CoA + NADH + H+ (R04203, EC 1.1.1.35). Catalysed by 3-hydroxyacyl-CoA dehydrogenase / enoyl-CoA hydratase / 3-hydroxybutyryl-CoA epimerase: MKK62_04095.
(2S,3S)-3-Hydroxy-2-methylbutanoyl-CoA <=> 2-Methylbut-2-enoyl-CoA. (2S,3S)-3-Hydroxy-2-methylbutanoyl-CoA <=> 2-Methylbut-2-enoyl-CoA + H2O (R04204, EC 4.2.1.17). Catalysed by enoyl-CoA hydratase: MKK62_05530, MKK62_08115, MKK62_13755, MKK62_16910; 3-hydroxyacyl-CoA dehydrogenase / enoyl-CoA hydratase / 3-hydroxybutyryl-CoA epimerase: MKK62_04095.
2-Methylbut-2-enoyl-CoA <=> (S)-2-Methylbutanoyl-CoA. (S)-2-Methylbutanoyl-CoA + Acceptor <=> 2-Methylbut-2-enoyl-CoA + Reduced acceptor (R03172, EC 1.3.8.5, 1.3.8.7). Catalysed by acyl-CoA dehydrogenase: MKK62_00150, MKK62_00790, MKK62_01540, MKK62_03760, MKK62_03785, MKK62_04710, MKK62_12665, MKK62_17475, MKK62_17565, MKK62_17810, MKK62_23510, MKK62_23970; short-chain 2-methylacyl-CoA dehydrogenase: MKK62_08100.
O-1-Alk-1-enyl-2-acyl-sn-glycero-3-phosphoethanolamine <=> 1-Alkenyl-2-acylglycerol. O-1-Alk-1-enyl-2-acyl-sn-glycero-3-phosphoethanolamine + H2O <=> 1-Alkenyl-2-acylglycerol + Ethanolamine phosphate (R07381, EC 3.1.4.3). Catalysed by phospholipase C: MKK62_23700.
3-(3-Hydroxyphenyl)propanoic acid <=> 3-(2,3-Dihydroxyphenyl)propanoate. 3-(3-Hydroxyphenyl)propanoic acid + Oxygen + NADH + H+ <=> 3-(2,3-Dihydroxyphenyl)propanoate + H2O + NAD+ (R06786, EC 1.14.13.127). Catalysed by 3-(3-hydroxy-phenyl)propionate hydroxylase: MKK62_03595, MKK62_17495, MKK62_25035.
Phenylpropanoate <=> cis-3-(Carboxy-ethyl)-3,5-cyclo-hexadiene-1,2-diol. Phenylpropanoate + Oxygen + NADH + H+ <=> cis-3-(Carboxy-ethyl)-3,5-cyclo-hexadiene-1,2-diol + NAD+ (R06782, EC 1.14.12.19). Catalysed by 3-phenylpropionate/trans-cinnamate dioxygenase ferredoxin reductase component: MKK62_01680, MKK62_10810, MKK62_12375.
5-Hydroxyindoleacetaldehyde <=> 5-Hydroxyindoleacetate. 5-Hydroxyindoleacetaldehyde + NAD+ + H2O <=> 5-Hydroxyindoleacetate + H+ + NADH (R04903, EC 1.2.1.3). Catalysed by aldehyde dehydrogenase (NAD+): MKK62_03035, MKK62_03920, MKK62_07530, MKK62_07965, MKK62_09395, MKK62_09580, MKK62_23075, MKK62_23535, MKK62_23890, MKK62_25490.
5-Hydroxykynurenamine <=> 4,6-Dihydroxyquinoline. 5-Hydroxykynurenamine + H2O + Oxygen <=> 4,6-Dihydroxyquinoline + Ammonia + Hydrogen peroxide + H2O (R04908, EC 1.4.3.4). Catalysed by monoamine oxidase: MKK62_17765.
L-Selenocysteine <=> L-Selenocystathionine. O-Phosphorylhomoserine + L-Selenocysteine <=> L-Selenocystathionine + Orthophosphate (R04944, EC 2.5.1.48). Catalysed by cystathionine gamma-synthase: MKK62_05595.
Selenohomocysteine <=> L-Selenomethionine. Selenohomocysteine + 5-Methyltetrahydropteroyltri-L-glutamate <=> L-Selenomethionine + Tetrahydropteroyltri-L-glutamate (R09365, EC 2.1.1.13, 2.1.1.14). Catalysed by 5-methyltetrahydrofolate--homocysteine methyltransferase: metH; 5-methyltetrahydropteroyltriglutamate--homocysteine methyltransferase: metE.
L-Selenomethionine <=> Selenomethionyl-tRNA(Met). ATP + L-Selenomethionine + tRNA(Met) <=> AMP + Diphosphate + Selenomethionyl-tRNA(Met) (R04773, EC 6.1.1.10). Catalysed by methionyl-tRNA synthetase: metG (MKK62_05020).
L-Selenocysteine <=> L-Selenocystathionine. O-Succinyl-L-homoserine + L-Selenocysteine <=> L-Selenocystathionine + Succinate (R04946, EC 2.5.1.48). Catalysed by cystathionine gamma-synthase: MKK62_05595.
trans-3-Chloroacrylic acid <=> trans-3-Chloroallyl aldehyde. trans-3-Chloroallyl aldehyde + H2O <=> trans-3-Chloroacrylic acid + 2 H+ (R05237, EC 1.2.1.3). Catalysed by aldehyde dehydrogenase (NAD+): MKK62_03035, MKK62_03920, MKK62_07530, MKK62_07965, MKK62_09395, MKK62_09580, MKK62_23075, MKK62_23535, MKK62_23890, MKK62_25490.
trans-3-Chloroallyl aldehyde <=> trans-3-Chloro-2-propene-1-ol. trans-3-Chloro-2-propene-1-ol + NAD+ <=> trans-3-Chloroallyl aldehyde + NADH + H+ (R05233, EC 1.1.1.1). Catalysed by alcohol dehydrogenase: MKK62_01570, MKK62_10760; S-(hydroxymethyl)glutathione dehydrogenase / alcohol dehydrogenase: MKK62_03000; alcohol dehydrogenase, propanol-preferring: MKK62_12345, MKK62_13475.
trans-3-Chloro-2-propene-1-ol <=> trans-1,3-Dichloropropene. trans-1,3-Dichloropropene + H2O <=> trans-3-Chloro-2-propene-1-ol + Hydrochloric acid (R05367, EC 3.8.1.5). Catalysed by haloalkane dehalogenase: MKK62_00890.
cis-3-Chloroacrylic acid <=> cis-3-Chloroallyl aldehyde. cis-3-Chloroallyl aldehyde + H2O <=> cis-3-Chloroacrylic acid + 2 H+ (R05238, EC 1.2.1.3). Catalysed by aldehyde dehydrogenase (NAD+): MKK62_03035, MKK62_03920, MKK62_07530, MKK62_07965, MKK62_09395, MKK62_09580, MKK62_23075, MKK62_23535, MKK62_23890, MKK62_25490.
cis-3-Chloroallyl aldehyde <=> cis-3-Chloro-2-propene-1-ol. cis-3-Chloro-2-propene-1-ol + NAD+ <=> cis-3-Chloroallyl aldehyde + NADH + H+ (R05234, EC 1.1.1.1). Catalysed by alcohol dehydrogenase: MKK62_01570, MKK62_10760; S-(hydroxymethyl)glutathione dehydrogenase / alcohol dehydrogenase: MKK62_03000; alcohol dehydrogenase, propanol-preferring: MKK62_12345, MKK62_13475.
cis-3-Chloro-2-propene-1-ol <=> cis-1,3-Dichloropropene. cis-1,3-Dichloropropene + H2O <=> cis-3-Chloro-2-propene-1-ol + Hydrochloric acid (R05368, EC 3.8.1.5). Catalysed by haloalkane dehalogenase: MKK62_00890.
Chloroacetic acid <=> Chloroacetaldehyde. Chloroacetaldehyde + NAD+ + H2O <=> Chloroacetic acid + NADH + H+ (R05286, EC 1.2.1.3). Catalysed by aldehyde dehydrogenase (NAD+): MKK62_03035, MKK62_03920, MKK62_07530, MKK62_07965, MKK62_09395, MKK62_09580, MKK62_23075, MKK62_23535, MKK62_23890, MKK62_25490.
2-Chloroethanol <=> 1,2-Dichloroethane. 1,2-Dichloroethane + H2O <=> 2-Chloroethanol + Hydrochloric acid (R05284, EC 3.8.1.5). Catalysed by haloalkane dehalogenase: MKK62_00890.
Chloroacetic acid <=> Glycolate. Chloroacetic acid + H2O <=> Glycolate + Hydrochloric acid (R05287, EC 3.8.1.2). Catalysed by 2-haloacid dehalogenase: MKK62_03195.
Adipyl-CoA <=> 5-Carboxy-2-pentenoyl-CoA. Adipyl-CoA + FAD <=> 5-Carboxy-2-pentenoyl-CoA + FADH2 (R06943, EC 1.3.99.-). Catalysed by acyl-CoA dehydrogenase: MKK62_07565.
cis-2-Chloro-4-carboxymethylenebut-2-en-1,4-olide <=> 2-Chloromaleylacetate. cis-2-Chloro-4-carboxymethylenebut-2-en-1,4-olide + H2O <=> 2-Chloromaleylacetate (R05511, EC 3.1.1.45). Catalysed by carboxymethylenebutenolidase: MKK62_12550, MKK62_13175, MKK62_15500.
Cobalt-precorrin 3 <=> Cobalt-precorrin 4. Cobalt-precorrin 3 + S-Adenosyl-L-methionine <=> Cobalt-precorrin 4 + S-Adenosyl-L-homocysteine (R05809, EC 2.1.1.131). Catalysed by precorrin-2 C20-methyltransferase / precorrin-3B C17-methyltransferase: cobJ.
4'-Hydroxyacetophenone <=> 4-Hydroxyphenyl acetate. 4'-Hydroxyacetophenone + NADPH + H+ + Oxygen <=> 4-Hydroxyphenyl acetate + NADP+ + H2O (R06892, EC 1.14.13.84). Catalysed by 4-hydroxyacetophenone monooxygenase: MKK62_19500, MKK62_25885.
4-Fluoromuconolactone <=> 2-Maleylacetate. 4-Fluoromuconolactone + H2O <=> 2-Maleylacetate + Hydrofluoric acid (R08121, EC 3.1.1.45). Catalysed by carboxymethylenebutenolidase: MKK62_12550, MKK62_13175, MKK62_15500.
(S)-2-Aminobutanoate <=> 2-Oxobutanoate. (S)-2-Aminobutanoate + 2-Oxoglutarate <=> 2-Oxobutanoate + L-Glutamate (R10991, EC 2.6.1.42). Catalysed by branched-chain amino acid aminotransferase: MKK62_10360.
(S)-2-Aminobutanoate <=> gamma-L-Glutamyl-L-2-aminobutyrate. ATP + L-Glutamate + (S)-2-Aminobutanoate <=> ADP + Orthophosphate + gamma-L-Glutamyl-L-2-aminobutyrate (R10993, EC 6.3.2.2). Catalysed by glutamate---cysteine ligase: egtA.
Triacylated phosphatidyl-myo-inositol tetramannoside <=> Triacylated phosphatidyl-myo-inositol pentamannoside. beta-D-Mannosylphosphodecaprenol + Triacylated phosphatidyl-myo-inositol tetramannoside <=> Decaprenol phosphate + Triacylated phosphatidyl-myo-inositol pentamannoside (R11997, EC 2.4.1.-). Catalysed by alpha-1,2-mannosyltransferase: MKK62_06065.
Bilirubin <=> Biliverdin. Bilirubin + Oxidised coenzyme F420-(gamma-Glu)n <=> Biliverdin + Reduced coenzyme F420-(gamma-Glu)n (R12481, EC 1.3.98.-). Catalysed by F420H(2)-dependent biliverdin reductase: MKK62_11190.
1,3,4,6-Tetrachloro-1,4-cyclohexadiene + H2O <=> 2,4,5-Trichloro-2,5-cyclohexadiene-1-ol + Hydrochloric acid (R05369, EC 3.8.1.5). Catalysed by haloalkane dehalogenase: MKK62_00890.
2,4,5-Trichloro-2,5-cyclohexadiene-1-ol + H2O <=> 2,5-Dichloro-2,5-cyclohexadiene-1,4-diol + Hydrochloric acid (R05370, EC 3.8.1.5). Catalysed by haloalkane dehalogenase: MKK62_00890.

## Other genes on the map
MKK62_05295: fatty acid desaturase [K00507; EC 1.14.19.1]
MKK62_02655: nuclear transport factor 2 family protein [K01822; EC 5.3.3.1]
MKK62_02995: ketosteroid isomerase family protein [K01822; EC 5.3.3.1]
MKK62_05630: nuclear transport factor 2 family protein [K01822; EC 5.3.3.1]
MKK62_25440: nuclear transport factor 2 family protein [K01822; EC 5.3.3.1]
atpB (MKK62_07275): F0F1 ATP synthase subunit A [K02108]
MKK62_07285: F0F1 ATP synthase subunit B [K02109]
MKK62_07290: F0F1 ATP synthase subunit B/delta [K02109]
MKK62_07280: F0F1 ATP synthase subunit C [K02110]
atpA (MKK62_07295): F0F1 ATP synthase subunit alpha [K02111; EC 7.1.2.2, 7.2.2.1]
atpD (MKK62_07305): F0F1 ATP synthase subunit beta [K02112; EC 7.1.2.2, 7.2.2.1]
MKK62_07310: F0F1 ATP synthase subunit epsilon [K02114]
MKK62_07300: F0F1 ATP synthase subunit gamma [K02115]
ctaD (MKK62_09295): cytochrome c oxidase subunit I [K02274; EC 7.1.1.9]
ctaD (MKK62_16930): cytochrome c oxidase subunit I [K02274; EC 7.1.1.9]
MKK62_10410: cytochrome c oxidase subunit II [K02275; EC 7.1.1.9]
MKK62_10445: heme-copper oxidase subunit III [K02276; EC 7.1.1.9]
MKK62_10600: penicillin-binding protein 2 [K03587; EC 3.4.16.4]
MKK62_05005: FAD-dependent oxidoreductase [K03885; EC 1.6.5.9]
MKK62_12030: NAD(P)/FAD-dependent oxidoreductase [K03885; EC 1.6.5.9]
MKK62_12320: NAD(P)/FAD-dependent oxidoreductase [K03885; EC 1.6.5.9]
MKK62_10440: cytochrome c [K03889; EC 7.1.1.8]
MKK62_10435: ubiquinol-cytochrome c reductase iron-sulfur subunit [K03890; EC 7.1.1.8]
MKK62_10430: cytochrome bc complex cytochrome b subunit [K03891; EC 7.1.1.8]
MKK62_24260: cytochrome bc complex cytochrome b subunit [K03891; EC 7.1.1.8]
pbpA (MKK62_00100): D,D-transpeptidase PbpA [K05364]
MKK62_16225: D-alanyl-D-alanine carboxypeptidase [K07258; EC 3.4.16.4]
MKK62_19035: D-alanyl-D-alanine carboxypeptidase [K07258; EC 3.4.16.4]
dacB (MKK62_02115): D-alanyl-D-alanine carboxypeptidase/D-alanyl-D-alanine-endopeptidase [K07259; EC 3.4.16.4, 3.4.21.-]
MKK62_00515: galactan 5-O-arabinofuranosyltransferase [K13686; EC 2.4.2.46]
MKK62_00440: hypothetical protein [K13687; EC 2.4.2.-]
MKK62_11505: glycosyltransferase family 39 protein [K14340; EC 2.4.1.-]
MKK62_12760: glycosyltransferase family 39 protein [K14340; EC 2.4.1.-]
MKK62_18955: alkaline phosphatase family protein [K21302; EC 3.1.3.64]
MKK62_14395: fatty acid desaturase [K22769; EC 1.14.19.-]
MKK62_17780: fatty acid desaturase [K22769; EC 1.14.19.-]
MKK62_18480: fatty acid desaturase [K22769; EC 1.14.19.-]
MKK62_23650: acyl-CoA desaturase [K22769; EC 1.14.19.-]
MKK62_14390: ferredoxin reductase [K22770]
MKK62_17785: ferredoxin reductase [K22770]
MKK62_18485: ferredoxin reductase [K22770]
MKK62_23655: ferredoxin reductase [K22770]
MKK62_10415: cytochrome c oxidase subunit 4 [K27109; EC 7.1.1.9]
MKK62_18650: LCP family protein [K27775]

## Modules complete in this genome
Valine/isoleucine biosynthesis, pyruvate => valine / 2-oxobutanoate => isoleucine (M00019)
Serine biosynthesis, glycerate-3P => serine (M00020)
Cysteine biosynthesis, serine => cysteine (M00021)
GABA (gamma-Aminobutyrate) shunt (M00027)
C10-C20 isoprenoid biosynthesis, bacteria (M00364)
C10-C20 isoprenoid biosynthesis, archaea (M00365)
Histidine biosynthesis, PRPP => histidine (M00026)
Ornithine biosynthesis, glutamate => ornithine (M00028)
Methionine degradation (M00035)
De novo purine biosynthesis, PRPP + glutamine => IMP (M00048)
Adenine ribonucleotide biosynthesis, IMP => ADP,ATP (M00049)
Pyrimidine ribonucleotide biosynthesis, UMP => UDP/UTP,CDP/CTP (M00052)
Deoxyribonucleotide biosynthesis, ADP/GDP/CDP/UDP => dATP/dGTP/dCTP/dUTP (M00053)
beta-Oxidation, acyl-CoA synthesis (M00086)
NADH:quinone oxidoreductase, prokaryotes (M00144)
Succinate dehydrogenase, prokaryotes (M00149)
Citrate cycle, first carbon oxidation, oxaloacetate => 2-oxoglutarate (M00010)
Citrate cycle, second carbon oxidation, 2-oxoglutarate => oxaloacetate (M00011)
Glyoxylate cycle (M00012)
Glycolysis, core module involving three-carbon compounds (M00002)
Gluconeogenesis, oxaloacetate => fructose-6P (M00003)
Pentose phosphate pathway (Pentose phosphate cycle) (M00004)
PRPP biosynthesis, ribose-5P => PRPP (M00005)
Pentose phosphate pathway, oxidative phase, glucose-6P => ribulose-5P (M00006)
Glycolysis (Embden-Meyerhof pathway), glucose => pyruvate (M00001)
NAD biosynthesis, aspartate => quinolinate => NAD (M00115)
Pantothenate biosynthesis, valine/L-aspartate => pantothenate (M00119)
Pentose phosphate pathway, non-oxidative phase, fructose-6P => ribose-5P (M00007)
Citrate cycle (TCA cycle, Krebs cycle) (M00009)
Proline biosynthesis, glutamate => proline (M00015)
Lysine biosynthesis, succinyl-DAP pathway, aspartate => lysine (M00016)
Threonine biosynthesis, aspartate => homoserine => threonine (M00018)
Coenzyme A biosynthesis, pantothenate => CoA (M00120)
Cobalamin biosynthesis, cobyrinate a,c-diamide => cobalamin (M00122)
Biotin biosynthesis, pimeloyl-ACP/CoA => biotin (M00123)
C5 isoprenoid biosynthesis, non-mevalonate pathway (M00096)
Lycopene biosynthesis, geranylgeranyl-PP => lycopene (M00097)
Acylglycerol degradation (M00098)
Propanoyl-CoA metabolism, propanoyl-CoA => succinyl-CoA (M00741)
Assimilatory sulfate reduction, sulfate => H2S (M00176)
Trans-cinnamate degradation, trans-cinnamate => acetyl-CoA (M00545)
Cytochrome bc1 complex respiratory unit (M00151)
Cytochrome c oxidase, prokaryotes (M00155)
UDP-Glc biosynthesis, Glc => UDP-Glc (M00549)
Glycine cleavage system (M00621)
Galactose degradation, Leloir pathway, galactose => alpha-D-glucose-1P (M00632)
UDP-Gal biosynthesis, Gal => UDP-Gal (M00554)
Isoleucine biosynthesis, threonine => 2-oxobutanoate => isoleucine (M00570)
F-type ATPase, prokaryotes and chloroplasts (M00157)
Phosphate acetyltransferase-acetate kinase pathway, acetyl-CoA => acetate (M00579)
Leucine biosynthesis, 2-oxoisovalerate => 2-oxoisocaproate (M00432)
Fatty acid biosynthesis, initiation (M00082)
Fatty acid biosynthesis, elongation (M00083)
CAM (Crassulacean acid metabolism), dark (M00168)
Pyruvate oxidation, pyruvate => acetyl-CoA (M00307)
beta-Oxidation (M00087)
Phosphatidylethanolamine (PE) biosynthesis, PA => PS => PE (M00093)
Arginine biosynthesis, ornithine => arginine (M00844)
Siroheme biosynthesis, glutamyl-tRNA => siroheme (M00846)
dTDP-L-Rha biosynthesis, Glc-1P => dTDP-L-Rha (M00793)
Glycogen biosynthesis, glucose-1P => glycogen/starch (M00854)
Lipoic acid biosynthesis, plants and bacteria, octanoyl-ACP => dihydrolipoyl-E2/H (M00881)
Pyrimidine deoxyribonucleotide biosynthesis, UDP => dTTP (M00938)
Proline degradation, proline => glutamate (M00970)
Proline metabolism (M00972)
Heme biosynthesis, bacteria, glutamyl-tRNA => coproporphyrin III => heme (M00926)
UDP-GlcNAc biosynthesis, prokaryotes, Fru-6P => UDP-GlcNAc (M00909)
Pyridoxal phosphate biosynthesis, R5P + glyceraldehyde-3P + glutamine => pyridoxal-P (M00916)
UDP-MurNAc biosynthesis, Fru-6P => UDP-MurNAc (M00995)
Ergothioneine biosynthesis, bacteria, histidine => ergothioneine (M01062)
Ornithine-ammonia cycle (M00978)
Galactofuranan biosynthesis, decaprenyl phosphate + UDP-GlcNAc (+ dTDP-Rha/UDP-Galf) => GL-5 (M00888)
Mycolic acid biosynthesis, meromycolic acid + alpha-carboxyacyl-CoA + trehalose => TMM => TDM/mAGP/GMM (M00887)
UDP-Galf biosynthesis, UDP-Glc => UDP-Galf (M01004)
GDP-Man biosynthesis, Fru-6P => GDP-Man (M01000)
